One subsystem of Mergem of model_cgriseus translated to metanetx (mergem v1.1.0) (natJimenez/eukaryo_methods), a genome-scale metabolic model of an organism or community that the file does not name: 35 reactions and 28 genes.
The model file names no subsystems; reactions are grouped by the subsystem or pathway that their identifiers have in BiGG, VMH, KEGG or MetaCyc, so a group may be only a fragment of its pathway.

1. N-Acetyl-D-galactosamine 6-phosphate + H2O <=> D-Galactosamine 6-phosphate + Acetate, EC 3.5.1.25
   N-Acetyl-D-galactosamine 6-phosphate + H2O ⇌ D-Galactosamine 6-phosphate + Acetate  (cytoplasmic)
   Genes: EGW09759_1 or EGW09758_1

2. alpha-D-Galactosyl-(1->3)-1D-myo-inositol + H2O <=> myo-Inositol + D-Galactose
   alpha-D-Galactosyl-(1->3)-1D-myo-inositol + H2O ⇌ D-Galactose + myo-Inositol  (cytoplasmic)

3. D-Galactose + NADH + H+ <=> Galactitol + NAD+, EC 1.1.1.21
   D-Galactose + NADH + H+ ⇌ NAD+ + Galactitol  (cytoplasmic)
   Genes: EGV94590_1 or EGW14053_1 or EGV98808_1 or EGW01393_1 or I79_000026

4. D-Galactose + NADPH + H+ <=> Galactitol + NADP+, EC 1.1.1.21
   NADPH + D-Galactose + H+ ⇌ NADP+ + Galactitol  (cytoplasmic)
   Genes: EGV98808_1 or EGW14053_1 or EGW01393_1 or EGV94590_1 or I79_000026

5. Melibiose + H2O <=> D-Galactose + D-Glucose
   H2O + Melibiose ⇌ D-Glucose + D-Galactose  (cytoplasmic)

6. Stachyose + H2O <=> Raffinose + D-Galactose
   H2O + Stachyose ⇌ Raffinose + D-Galactose  (cytoplasmic)

7. Raffinose + H2O <=> D-Galactose + Sucrose
   Raffinose + H2O ⇌ D-Galactose + Sucrose  (cytoplasmic)

8. Sucrose + H2O <=> D-Fructose + D-Glucose, EC 3.2.1.26, 3.2.1.10, 3.2.1.48, 3.2.1.20
   H2O + Sucrose ⇌ D-Glucose + D-Fructose  (cytoplasmic)
   Genes: EGW08248_1 or EGW03465_1 or EGV92756_1 or EGV97237_1 or EGW08982_1 or EGW03199_1

9. 3-beta-D-Galactosyl-sn-glycerol + H2O <=> D-Galactose + Glycerol
   3-beta-D-Galactosyl-sn-glycerol + H2O ⇌ D-Galactose + Glycerol  (cytoplasmic)

10. D-Galactose <=> alpha-D-Galactose, EC 5.1.3.3
   D-Galactose ⇌ alpha-D-Galactose  (cytoplasmic)
   Genes: EGV93512_1

11. ATP + alpha-D-Galactose <=> ADP + alpha-D-Galactose 1-phosphate, EC 2.7.1.6
   alpha-D-Galactose + ATP ⇌ ADP + alpha-D-Galactose 1-phosphate  (cytoplasmic)
   Genes: EGW14590_1 or EGW04660_1

12. UDP-glucose + alpha-D-Galactose 1-phosphate <=> D-Glucose 1-phosphate + UDP-alpha-D-galactose, EC 2.7.7.12
   alpha-D-Galactose 1-phosphate + UDP-glucose ⇌ D-Glucose 1-phosphate + UDP-alpha-D-galactose  (cytoplasmic)
   Genes: EGW07900_1

13. UDP-glucose <=> UDP-alpha-D-galactose, EC 5.1.3.2
   UDP-glucose ⇌ UDP-alpha-D-galactose  (cytoplasmic)
   Genes: EGV91518_1 or EGW04772_1

14. Galactan + H2O <=> D-Galactose + Galactan
   H2O ⇌ D-Galactose  (cytoplasmic)

15. Epimelibiose + H2O <=> D-Mannose + D-Galactose
   H2O + Epimelibiose ⇌ D-Galactose + D-Mannose  (cytoplasmic)

16. Melibiitol + H2O <=> D-Sorbitol + D-Galactose
   Melibiitol + H2O ⇌ D-Galactose + D-Sorbitol  (cytoplasmic)

17. D-Gal alpha 1->6D-Gal alpha 1->6D-Glucose + H2O <=> D-Galactose + Melibiose
   D-Gal alpha 1->6D-Gal alpha 1->6D-Glucose + H2O ⇌ D-Galactose + Melibiose  (cytoplasmic)

18. Lactose + H2O <=> alpha-D-Glucose + D-Galactose, EC 3.2.1.108
   Lactose + H2O ⇌ D-Galactose + alpha-D-Glucose  (cytoplasmic)

19. Epimelibiose + H2O <=> D-Mannose + D-Galactose, EC 3.2.1.22
   Epimelibiose + H2O ⇌ D-Galactose + D-Mannose  (extracellular)
   Genes: EGW10683_1 or EGV94173_1

20. D-Gal alpha 1->6D-Gal alpha 1->6D-Glucose + H2O <=> D-Galactose + Melibiose, EC 3.2.1.22
   D-Gal alpha 1->6D-Gal alpha 1->6D-Glucose + H2O ⇌ Melibiose + D-Galactose  (extracellular)
   Genes: EGW10683_1 or EGV94173_1

21. Galactan + H2O <=> D-Galactose + Galactan, EC 3.2.1.23
   H2O ⇌ D-Galactose  (extracellular)
   Genes: I79_001092 or EGW07412_1 or I79_001093 or EGW04708_1

22. alpha-D-Galactosyl-(1->3)-1D-myo-inositol + H2O <=> myo-Inositol + D-Galactose, EC 3.2.1.22
   alpha-D-Galactosyl-(1->3)-1D-myo-inositol + H2O ⇌ myo-Inositol + D-Galactose  (extracellular)
   Genes: EGV94173_1 or EGW10683_1

23. Melibiose + H2O <=> D-Galactose + D-Glucose, EC 3.2.1.22
   Melibiose + H2O ⇌ D-Galactose + D-Glucose  (extracellular)
   Genes: EGV94173_1 or EGW10683_1

24. Raffinose + H2O <=> D-Galactose + Sucrose, EC 3.2.1.22
   H2O + Raffinose ⇌ D-Galactose + Sucrose  (extracellular)
   Genes: EGV94173_1 or EGW10683_1

25. 3-beta-D-Galactosyl-sn-glycerol + H2O <=> D-Galactose + Glycerol, EC 3.2.1.22
   3-beta-D-Galactosyl-sn-glycerol + H2O ⇌ Glycerol + D-Galactose  (extracellular)
   Genes: EGW10683_1 or EGV94173_1

26. Lactose + H2O <=> alpha-D-Glucose + D-Galactose, EC 3.2.1.23
   Lactose + H2O ⇌ alpha-D-Glucose + D-Galactose  (extracellular)
   Genes: EGW04708_1 or I79_001092 or I79_001093 or EGW07412_1

27. Melibiitol + H2O <=> D-Sorbitol + D-Galactose, EC 3.2.1.22
   Melibiitol + H2O ⇌ D-Sorbitol + D-Galactose  (extracellular)
   Genes: EGV94173_1 or EGW10683_1

28. Stachyose + H2O <=> Raffinose + D-Galactose, EC 3.2.1.22
   Stachyose + H2O ⇌ D-Galactose + Raffinose  (extracellular)
   Genes: EGW10683_1 or EGV94173_1

29. Sucrose + H2O <=> D-Fructose + D-Glucose, EC 3.2.1.20
   Sucrose + H2O ⇌ D-Glucose + D-Fructose  (extracellular)
   Genes: EGV92756_1 or EGW03199_1 or EGV97237_1 or EGW03465_1 or EGW08248_1 or EGW08982_1

30. Lactose + H2O <=> alpha-D-Glucose + D-Galactose, EC 3.2.1.23
   H2O + Lactose ⇌ alpha-D-Glucose + D-Galactose  (vacuole)
   Genes: I79_001093 or I79_001092 or EGW07412_1 or EGW04708_1

31. Galactan + H2O <=> D-Galactose + Galactan, EC 3.2.1.23
   H2O ⇌ D-Galactose  (vacuole)
   Genes: I79_001093 or EGW04708_1 or I79_001092 or EGW07412_1

32. UTP + D-Tagatose 6-phosphate <=> UDP + D-Tagatose 1,6-bisphosphate, EC 2.7.1.11
   D-Tagatose 6-phosphate + UTP ⇌ UDP + D-Tagatose 1,6-bisphosphate  (cytoplasmic)
   Genes: EGV98054_1 or EGW14135_1 or I79_000029

33. CTP + D-Tagatose 6-phosphate <=> CDP + D-Tagatose 1,6-bisphosphate, EC 2.7.1.11
   CTP + D-Tagatose 6-phosphate ⇌ D-Tagatose 1,6-bisphosphate + CDP  (cytoplasmic)
   Genes: EGW14135_1 or EGV98054_1 or I79_000029

34. ITP + D-Tagatose 6-phosphate <=> IDP + D-Tagatose 1,6-bisphosphate, EC 2.7.1.11
   ITP + D-Tagatose 6-phosphate ⇌ D-Tagatose 1,6-bisphosphate + IDP  (cytoplasmic)
   Genes: I79_000029 or EGV98054_1 or EGW14135_1

35. D-Tagatose 6-phosphate + ATP <=> D-Tagatose 1,6-bisphosphate + ADP, EC 2.7.1.144, 2.7.1.56, 2.7.1.11
   D-Tagatose 6-phosphate + ATP ⇌ D-Tagatose 1,6-bisphosphate + ADP  (cytoplasmic)
   Genes: EGW14135_1 or EGV98054_1 or I79_000029

Subsystem: Galactose metabolism